KBase model GCF_000196315.1: Sulfur metabolism
Organism: Croceibacter atlanticus HTCC2559
3 reactions and 1 gene.
The model file names no subsystems; reactions are grouped by the subsystem or pathway that their identifiers have in BiGG, VMH, KEGG or MetaCyc, so a group may be only a fragment of its pathway.

reaction | equation | compartment | EC | gene rule | PMID
rxn05256_c0: AMP,sulfite:thioredoxin-disulfide oxidoreductase(adenosine-5'-phosphosulfate-forming) | APS + trdrd → AMP + H+ + Sulfite + trdox | cytosol | 1.8.4.10 | CA2559_RS06020 | -
rxn00623_c0: hydrogen-sulfide:NADP+ oxidoreductase | 3 NADPH + 3 H+ + Sulfite → 3 H2O + 3 NADP + H2S | cytosol | 1.8.1.2, 1.8.2.2 | - | -
rxn05239_c0: adenosine 3',5'-bisphosphate,sulfite:oxidized-thioredoxin oxidoreductase (3'-phosphoadenosine-5'-phosphosulfate -forming) | 3-phosphoadenylylsulfate + trdrd → Adenosine 3-5-bisphosphate + H+ + Sulfite + trdox | cytosol | 1.8.4.8 | CA2559_RS06020 | -